AGORA2 Lactobacillus helveticus R0052: Aminosugar metabolism
Organism: Lactobacillus helveticus R0052
13 reactions and 14 genes.
Reactions are grouped by the subsystem they have in other AGORA2 strains.

1. N-Acetylneuraminate 9-Phosphate Pyruvate-Lyase (Pyruvate-Phosphorylating), EC 2.5.1.57
   N-acetyl-D-mannosamine 6-phosphate(2-) + H2O + Phosphoenolpyruvate => N-Acetylneuraminate 9-phosphate + phosphate  (cytoplasm)
   Genes: metK
   MetaNetX MNXR95288

2. N-Acetylglucosamine-6-Phosphate Deacetylase, EC 3.5.1.25
   N-acetyl-D-glucosamine 6-phosphate(2-) + H2O => Acetate + D-Glucosamine 6-phosphate  (cytoplasm)
   Genes: R0052_RS08420 or nagA
   Rhea 22939; KEGG R02059; MetaNetX MNXR95528

3. Glucosamine-6-Phosphate Deaminase, EC 3.5.99.6
   D-Glucosamine 6-phosphate + H2O => D-Fructose 6-phosphate + Ammonium  (cytoplasm)
   Genes: nagB or R0052_RS10585
   Rhea 12175; KEGG R00765; MetaNetX MNXR99905

4. Glutamine-Fructose-6-Phosphate Transaminase, EC 2.6.1.16
   D-Fructose 6-phosphate + L-glutamine => D-Glucosamine 6-phosphate + L-glutamate  (cytoplasm)
   Genes: 880633.7.460.peg
   MetaNetX MNXR100107

5. Hexosaminidase, EC 3.2.1.52
   N,N-diacetylchitobiose + H2O <=> 2 N-acetyl-D-glucosamine  (cytoplasm)
   Genes: R0052_RS02070
   MetaNetX MNXR5635

6. UDPglucosamine 4-epimerase
   UDP-glucosamine <=> UDP-galactosamine  (cytoplasm)
   Genes: R0052_RS03435

7. UDP-N-Acetylglucosamine Diphosphorylase, EC 2.7.7.23
   N-Acetyl-D-glucosamine 1-phosphate + H+ + UTP => Diphosphate + UDP-N-acetyl-alpha-D-glucosamine(2-)  (cytoplasm)
   Genes: 880633.7.2161_5_4.peg
   MetaNetX MNXR105033

8. UDP-N-acetylglucosamine 2-epimerase, EC 5.1.3.14
   UDP-N-acetyl-alpha-D-glucosamine(2-) <=> UDP-N-acetyl-D-mannosamine  (cytoplasm)
   Genes: R0052_RS07805 or wecB
   MetaNetX MNXR55976

9. beta-1,4-N-acetylmannosaminyltransferase, EC 2.4.1.187
   UDP-N-acetyl-D-mannosamine + Undecaprenyl diphospho N-acetyl-glucosamine <=> N-Acetyl-beta-D-mannosaminyl-1,4-N-acetyl-D- glucosaminyldiphosphoundecaprenol + H+ + UDP  (cytoplasm)
   Genes: R0052_RS08300
   MetaNetX MNXR71097

10. UDP-N-acetyl-D-glucosamine 2-epimerase (Hydrolysis), EC 3.2.1.183, 5.1.3.14, 5.1.3.7
   H2O + UDP-N-acetyl-alpha-D-glucosamine(2-) <=> N-acetyl-D-mannosamine + H+ + UDP  (cytoplasm)
   Genes: wecB or R0052_RS07805
   KEGG R00414; MetaNetX MNXR105025

11. N-acetylneuraminate synthase, EC 2.5.1.56, 4.1.3.19
   N-acetyl-D-mannosamine + H2O + Phosphoenolpyruvate => N-acetylneuraminate + phosphate  (cytoplasm)
   Genes: metK
   MetaNetX MNXR26433

12. UDP-N-Acetylglucosamine 4-Epimerase, EC 5.1.3.7
   UDP-N-acetyl-alpha-D-glucosamine(2-) <=> UDP-N-acetyl-D-galactosamine(2-)  (cytoplasm)
   Genes: R0052_RS03435
   MetaNetX MNXR55978

13. UDP-N-acetylglucosamine 1-carboxyvinyltransferase (EC 2.5.1.7)
   Phosphoenolpyruvate + UDP-N-acetyl-alpha-D-glucosamine(2-) <=> phosphate + UDP-N-acetyl-3-O-(1-carboxyvinyl)-D-glucosamine  (cytoplasm)
   Genes: AADV52_RS09680 or R0052_RS01190
   MetaNetX MNXR55980

Genes: metK, R0052_RS08420, nagA, R0052_RS02070, R0052_RS03435, nagB, R0052_RS10585, 880633.7.460.peg, R0052_RS08300, R0052_RS07805, wecB, AADV52_RS09680, R0052_RS01190, 880633.7.2161_5_4.peg